Streptomycin biosynthesis in an organism or community that the file does not name
Subsystem of 1496.5996.PATRIC.KEGGprot.bhi (csbl/cdifficile_diet_interactions), a genome-scale metabolic model of an organism or community that the file does not name. It holds 6 reactions and 17 genes.
The model file names no subsystems; reactions are grouped by the subsystem or pathway that their identifiers have in BiGG, VMH, KEGG or MetaCyc, so a group may be only a fragment of its pathway.
Gene identifiers with a prefix, such as vil:CFK37_10350, appear to be sequence matches in KEGG and can belong to other species.

1. Hexokinase, EC 2.7.1.1, 2.7.1.2
   D-Glucose + ATP <-> D-glucose-6-phosphate + ADP + H+  (cytosol)
   Genes: vil:CFK37_10350 or pnr:AT302_01195 or aqt:FN924_15425 or bce:BC0441 or plw:D5F53_09795 or mfla:GO485_10425 or cdf:CD630_24590 or upv:EJN92_03410 or myl:C3E77_01360 or masw:AM586_23275

2. myo-Inositol:NAD+ 2-oxidoreductase, EC 1.1.1.18
   L-Inositol + NAD <-> 2-Inosose + NADH + H+  (cytosol)
   Genes: str:Sterm_4008 or phy:AJ81_08215

3. Dttp:Alpha-D-Glucose-1-Phosphate Thymidylyltransferase, EC 2.7.7.24
   Glucose-1-phosphate + TTP <-> PPi + dTDPglucose  (cytosol)
   Genes: cdc:CD196_0237

4. Dtdp-Glucose 4,6-Dehydratase, EC 4.2.1.46
   dTDPglucose -> dTDP-4-oxo-6-deoxy-D-glucose + H2O  (cytosol)
   Genes: cdc:CD196_0239 or fus:HMPREF0409_01004

5. dTDP-4-dehydro-6-deoxy-D-glucose 3,5-epimerase, EC 5.1.3.13
   dTDP-4-oxo-6-deoxy-D-glucose <-> dTDP-4-oxo-L-rhamnose  (cytosol)
   Genes: cdc:CD196_0238

6. Dtdp-4-Dehydrorhamnose Reductase, EC 1.1.1.133
   NADPH + H+ + dTDP-4-oxo-L-rhamnose <-> dTDP-rhamnose + NADP  (cytosol)
   Genes: cdc:CD196_0236